Pathway: Starch and sucrose metabolism - Brucella sp. BO3
KEGG pathway brub00500
Organism: Brucella sp. BO3 (Prokaryotes > Bacteria > Alphaproteobacteria > Brucella)
The steps and any description are KEGG's general ones. This genome's genes are matched to them by orthology.
Only part of this genome's gene assignments is listed here.
Class: Metabolism > Carbohydrate metabolism

Reactions
  D-Glucose 1-phosphate => UDP-glucose. UTP + D-Glucose 1-phosphate <=> Diphosphate + UDP-glucose (R00289, EC 2.7.7.9). Catalysed by UTP--glucose-1-phosphate uridylyltransferase: galU (GRI33_11295).
